Organism: Homo sapiens
Category: Metabolite Pathway / Metabolic

Description:
A triglyceride (TG, triacylglycerol, TAG, or triacylglyceride) is an ester derived from glycerol and three fatty acids. Triglycerides are the main constituents of body fat in humans and other animals, as well as vegetable fat. They are also present in the blood to enable the bidirectional transference of adipose fat and blood glucose from the liver, and are a major component of human skin oils. (Wikipedia) De novo biosynthesis of triglycerides is also known as the phosphatidic acid pathway, and it is mainly associated with the liver and adipose tissue. All membrane-localized enzymes are coloured dark green in the image. First, dihydroxyacetone phosphate (or glycerone phosphate) from glycolysis is used by the cytosolic enzyme glycerol-3-phosphate dehydrogenase [NAD(+)] to synthesize sn-glycerol 3-phosphate. Second, the mitochondrial outer membrane enzyme glycerol-3-phosphate acyltransferase esterifies an acyl-group to the sn-1 position of sn-glycerol 3-phosphate to form 1-acyl-sn-glycerol 3-phosphate (lysophosphatidic acid or LPA). The next three steps are localized to the endoplasmic reticulum membrane. The enzyme 1-acyl-sn-glycerol-3-phosphate acyltransferase converts LPA into phosphatidic acid (1,2-diacyl-sn-glycerol 3-phosphate) by esterifying an acyl-group to the sn-2 position of the glycerol backbone. Next, magnesium-dependent phosphatidate phosphatase catalyzes the conversion of phosphatidic acid into diacylglycerol. Last, the enzyme diacylglycerol O-acyltransferase synthesizes triacylglycerol from diacylglycerol and a fatty acyl-CoA.

Proteins:
Glycerol-3-phosphate acyltransferase 1, mitochondrial (GPAM, Q9HCL2); Glycerol-3-phosphate dehydrogenase [NAD(+)], cytoplasmic (GPD1, P21695); 1-acyl-sn-glycerol-3-phosphate acyltransferase alpha (AGPAT1, Q99943); Diacylglycerol O-acyltransferase 1 (DGAT1, O75907); Phosphatidate phosphatase LPIN1 (LPIN1, Q14693)

Metabolites:
Coenzyme A; DG(18:1(9Z)/20:2(11Z,14Z)/0:0); Dihydroxyacetone phosphate; Eicosadienoyl-CoA; Glycerol 3-phosphate; Hydrogen Ion; LPA(18:1(9Z)/0:0); NAD; NADH; Oleoyl-CoA; PA(18:1(9Z)/20:2(11Z,14Z)); Phosphate; Stearidonoyl-CoA; TG(18:1(9Z)/20:2(11Z,14Z)/18:4(6Z,9Z,12Z,15Z)); Water

Steps:
1. NADH + Dihydroxyacetone phosphate + Hydrogen Ion => NAD + Glycerol 3-phosphate; catalysed by Glycerol-3-phosphate dehydrogenase [NAD(+)], cytoplasmic (GPD1)
2. Oleoyl-CoA + Glycerol 3-phosphate => Coenzyme A + LPA(18:1(9Z)/0:0); catalysed by Glycerol-3-phosphate acyltransferase 1, mitochondrial (GPAM)
3. LPA(18:1(9Z)/0:0) + Eicosadienoyl-CoA => Coenzyme A + PA(18:1(9Z)/20:2(11Z,14Z)); catalysed by 1-acyl-sn-glycerol-3-phosphate acyltransferase alpha (AGPAT1)
4. Water + PA(18:1(9Z)/20:2(11Z,14Z)) => DG(18:1(9Z)/20:2(11Z,14Z)/0:0) + Phosphate; catalysed by Phosphatidate phosphatase LPIN1 (LPIN1)
5. DG(18:1(9Z)/20:2(11Z,14Z)/0:0) + Stearidonoyl-CoA => Coenzyme A + TG(18:1(9Z)/20:2(11Z,14Z)/18:4(6Z,9Z,12Z,15Z)); catalysed by Diacylglycerol O-acyltransferase 1 (DGAT1)

Linked pathways:
Glycolysis via Dihydroxyacetone phosphate

References:
PMID 18238778, PMID 21873652, PMID 16214399, PMID 8944226, PMID 24549054, PMID 7772607, PMID 14702039, PMID 17974005

Pathway: De Novo Triacylglycerol Biosynthesis TG(18:1(9Z)/20:2(11Z,14Z)/18:4(6Z,9Z,12Z,15Z)) (SMP0033162, PW034064)